Metabolic pathways - Rossellomorea aquimaris (part 2 of 8)
KEGG pathway raz01100
Organism: Rossellomorea aquimaris (Prokaryotes > Bacteria > Bacilli > Rossellomorea)
Derived from the reference map by orthology, which does not show that the pathway is active here.

## De novo purine biosynthesis, PRPP + glutamine => IMP (module M00048, complete in this genome)
11) 1-(5'-Phosphoribosyl)-5-formamido-4-imidazolecarboxamide <=> IMP. IMP + H2O <=> 1-(5'-Phosphoribosyl)-5-formamido-4-imidazolecarboxamide (R01127, EC 3.5.4.10). Catalysed by phosphoribosylaminoimidazolecarboxamide formyltransferase / IMP cyclohydrolase: purH.

## Methionine salvage pathway (module M00034, complete in this genome)
1) L-Methionine <=> S-Adenosyl-L-methionine. Orthophosphate + Diphosphate + S-Adenosyl-L-methionine <=> ATP + L-Methionine + H2O (R00177, EC 2.5.1.6). Catalysed by S-adenosylmethionine synthetase: metK (U9J35_18100).
2) S-Adenosyl-L-methionine <=> S-Adenosylmethioninamine. S-Adenosyl-L-methionine + H+ <=> S-Adenosylmethioninamine + CO2 (R00178, EC 4.1.1.50). Catalysed by S-adenosylmethionine decarboxylase: speD (U9J35_12510), speD (U9J35_16625).
3) S-Adenosylmethioninamine <=> 5'-Methylthioadenosine. S-Adenosylmethioninamine + Putrescine <=> 5'-Methylthioadenosine + Spermidine (R01920, EC 2.5.1.16). Catalysed by spermidine synthase: speE (U9J35_21880).
4) 5'-Methylthioadenosine <=> 5-Methylthio-D-ribose. 5'-Methylthioadenosine + H2O <=> Adenine + 5-Methylthio-D-ribose (R01401, EC 3.2.2.9). Catalysed by adenosylhomocysteine nucleosidase: U9J35_04765, U9J35_05755, U9J35_10715, mtnN (U9J35_15740), U9J35_17585.
5) 5-Methylthio-D-ribose <=> S-Methyl-5-thio-D-ribose 1-phosphate. ATP + 5-Methylthio-D-ribose <=> ADP + S-Methyl-5-thio-D-ribose 1-phosphate (R04143, EC 2.7.1.100). Catalysed by 5-methylthioribose kinase: mtnK (U9J35_08675).
- Alternative to steps 4-5: 5'-Methylthioadenosine <=> S-Methyl-5-thio-D-ribose 1-phosphate. 5'-Methylthioadenosine + Orthophosphate <=> Adenine + S-Methyl-5-thio-D-ribose 1-phosphate (R01402, EC 2.4.2.28). Catalysed by purine-nucleoside/S-methyl-5'-thioadenosine phosphorylase / adenosine deaminase: pgeF (U9J35_09485).
6) S-Methyl-5-thio-D-ribose 1-phosphate <=> S-Methyl-5-thio-D-ribulose 1-phosphate (R04420, EC 5.3.1.23). Catalysed by methylthioribose-1-phosphate isomerase: mtnA (U9J35_08670).
7) S-Methyl-5-thio-D-ribulose 1-phosphate <=> 2,3-Diketo-5-methylthiopentyl-1-phosphate. S-Methyl-5-thio-D-ribulose 1-phosphate <=> 2,3-Diketo-5-methylthiopentyl-1-phosphate + H2O (R07392, EC 4.2.1.109). Catalysed by methylthioribulose-1-phosphate dehydratase: U9J35_08700.
8) 2,3-Diketo-5-methylthiopentyl-1-phosphate <=> 2-Hydroxy-3-keto-5-methylthiopentenyl-1-phosphate (R07393, EC 5.3.2.5). Catalysed by 2,3-diketo-5-methylthiopentyl-1-phosphate enolase: U9J35_08690.
9) 2-Hydroxy-3-keto-5-methylthiopentenyl-1-phosphate <=> 1,2-Dihydroxy-5-(methylthio)pent-1-en-3-one. 2-Hydroxy-3-keto-5-methylthiopentenyl-1-phosphate + H2O <=> 1,2-Dihydroxy-5-(methylthio)pent-1-en-3-one + Orthophosphate (R07394, EC 3.1.3.87). Catalysed by 2-hydroxy-3-keto-5-methylthiopentenyl-1-phosphate phosphatase: U9J35_08695.
10) 1,2-Dihydroxy-5-(methylthio)pent-1-en-3-one <=> 4-Methylthio-2-oxobutanoic acid. 1,2-Dihydroxy-5-(methylthio)pent-1-en-3-one + Oxygen <=> 4-Methylthio-2-oxobutanoic acid + Formate (R07364, EC 1.13.11.54). Catalysed by 1,2-dihydroxy-3-keto-5-methylthiopentene dioxygenase: U9J35_08705.
11) 4-Methylthio-2-oxobutanoic acid => L-Methionine. L-Glutamine + 4-Methylthio-2-oxobutanoic acid <=> 2-Oxoglutaramate + L-Methionine (R12507, EC 2.6.1.117). Catalysed by L-glutamine---4-(methylsulfanyl)-2-oxobutanoate aminotransferase: U9J35_08685.

## Glycolysis (Embden-Meyerhof pathway), glucose => pyruvate (module M00001, complete in this genome)
1) alpha-D-Glucose <=> alpha-D-Glucose 6-phosphate. ATP + alpha-D-Glucose <=> ADP + alpha-D-Glucose 6-phosphate (R01786, EC 2.7.1.2). Catalysed by glucokinase: U9J35_15210, U9J35_20715, U9J35_20785, U9J35_20810.
2) alpha-D-Glucose 6-phosphate <=> D-Fructose 6-phosphate (R13199, EC 5.3.1.9). Catalysed by glucose-6-phosphate isomerase: U9J35_18635.
3) D-Fructose 6-phosphate <=> D-Fructose 1,6-bisphosphate. ATP + D-Fructose 6-phosphate <=> ADP + D-Fructose 1,6-bisphosphate (R00756, EC 2.7.1.11). Catalysed by 6-phosphofructokinase 1: pfkA (U9J35_16715).
4) D-Fructose 1,6-bisphosphate <=> Glycerone phosphate + D-Glyceraldehyde 3-phosphate (R01068, EC 4.1.2.13). Catalysed by fructose-bisphosphate aldolase, class II: fdaB (U9J35_21765).
5) Glycerone phosphate <=> D-Glyceraldehyde 3-phosphate. D-Glyceraldehyde 3-phosphate <=> Glycerone phosphate (R01015, EC 5.3.1.1). Catalysed by triosephosphate isomerase (TIM): tpiA (U9J35_19660).
6) D-Glyceraldehyde 3-phosphate <=> 3-Phospho-D-glyceroyl phosphate. D-Glyceraldehyde 3-phosphate + Orthophosphate + NAD+ <=> 3-Phospho-D-glyceroyl phosphate + NADH + H+ (R01061, EC 1.2.1.12, 1.2.1.59). Catalysed by glyceraldehyde 3-phosphate dehydrogenase (phosphorylating): gap (U9J35_19670); glyceraldehyde-3-phosphate dehydrogenase (NAD(P)+) (phosphorylating): U9J35_16630. Alternatively: D-Glyceraldehyde 3-phosphate + Orthophosphate + NADP+ <=> 3-Phospho-D-glyceroyl phosphate + NADPH + H+ (R01063, EC 1.2.1.59). Catalysed by glyceraldehyde-3-phosphate dehydrogenase (NAD(P)+) (phosphorylating): U9J35_16630.
7) 3-Phospho-D-glyceroyl phosphate <=> 3-Phospho-D-glycerate. ATP + 3-Phospho-D-glycerate <=> ADP + 3-Phospho-D-glyceroyl phosphate (R01512, EC 2.7.2.3). Catalysed by phosphoglycerate kinase: U9J35_19665.
8) 3-Phospho-D-glycerate <=> 2-Phospho-D-glycerate. 2-Phospho-D-glycerate <=> 3-Phospho-D-glycerate (R01518, EC 5.4.2.11, 5.4.2.12). Catalysed by 2,3-bisphosphoglycerate-dependent phosphoglycerate mutase: U9J35_04815, U9J35_07090, U9J35_14735; 2,3-bisphosphoglycerate-independent phosphoglycerate mutase: gpmI (U9J35_19655).
9) 2-Phospho-D-glycerate <=> Phosphoenolpyruvate. 2-Phospho-D-glycerate <=> Phosphoenolpyruvate + H2O (R00658, EC 4.2.1.11). Catalysed by enolase 1/2/3: eno (U9J35_19650).
10) Phosphoenolpyruvate <=> Pyruvate. ATP + Pyruvate <=> ADP + Phosphoenolpyruvate (R00200, EC 2.7.1.40). Catalysed by pyruvate kinase: pyk (U9J35_16710).

## Histidine biosynthesis, PRPP => histidine (module M00026, complete in this genome)
1) 5-Phospho-alpha-D-ribose 1-diphosphate <=> 1-(5-Phospho-D-ribosyl)-ATP. 1-(5-Phospho-D-ribosyl)-ATP + Diphosphate <=> ATP + 5-Phospho-alpha-D-ribose 1-diphosphate (R01071, EC 2.4.2.17). Catalysed by ATP phosphoribosyltransferase: hisG (U9J35_19810); ATP phosphoribosyltransferase regulatory subunit: U9J35_19815.
2) 1-(5-Phospho-D-ribosyl)-ATP <=> Phosphoribosyl-AMP. 1-(5-Phospho-D-ribosyl)-ATP + H2O <=> Phosphoribosyl-AMP + Diphosphate (R04035, EC 3.6.1.31). Catalysed by phosphoribosyl-AMP cyclohydrolase / phosphoribosyl-ATP pyrophosphohydrolase: hisIE (U9J35_19780).
3) Phosphoribosyl-AMP <=> 5-(5-Phospho-D-ribosylaminoformimino)-1-(5-phosphoribosyl)-imidazole-4-carboxamide. Phosphoribosyl-AMP + H2O <=> 5-(5-Phospho-D-ribosylaminoformimino)-1-(5-phosphoribosyl)-imidazole-4-carboxamide (R04037, EC 3.5.4.19). Catalysed by phosphoribosyl-AMP cyclohydrolase / phosphoribosyl-ATP pyrophosphohydrolase: hisIE.
4) 5-(5-Phospho-D-ribosylaminoformimino)-1-(5-phosphoribosyl)-imidazole-4-carboxamide <=> N-(5'-Phospho-D-1'-ribulosylformimino)-5-amino-1-(5''-phospho-D-ribosyl)-4-imidazolecarboxamide (R04640, EC 5.3.1.16). Catalysed by phosphoribosylformimino-5-aminoimidazole carboxamide ribotide isomerase: hisA (U9J35_19790).
5) N-(5'-Phospho-D-1'-ribulosylformimino)-5-amino-1-(5''-phospho-D-ribosyl)-4-imidazolecarboxamide <=> D-erythro-1-(Imidazol-4-yl)glycerol 3-phosphate. N-(5'-Phospho-D-1'-ribulosylformimino)-5-amino-1-(5''-phospho-D-ribosyl)-4-imidazolecarboxamide + L-Glutamine <=> D-erythro-1-(Imidazol-4-yl)glycerol 3-phosphate + 1-(5'-Phosphoribosyl)-5-amino-4-imidazolecarboxamide + L-Glutamate (R04558, EC 4.3.2.10). Catalysed by imidazole glycerol-phosphate synthase subunit HisF: hisF (U9J35_19785); imidazole glycerol-phosphate synthase subunit HisH: hisH (U9J35_19795).
6) D-erythro-1-(Imidazol-4-yl)glycerol 3-phosphate <=> 3-(Imidazol-4-yl)-2-oxopropyl phosphate. D-erythro-1-(Imidazol-4-yl)glycerol 3-phosphate <=> 3-(Imidazol-4-yl)-2-oxopropyl phosphate + H2O (R03457, EC 4.2.1.19). Catalysed by imidazoleglycerol-phosphate dehydratase: hisB (U9J35_19800).
7) 3-(Imidazol-4-yl)-2-oxopropyl phosphate <=> L-Histidinol phosphate. L-Histidinol phosphate + 2-Oxoglutarate <=> 3-(Imidazol-4-yl)-2-oxopropyl phosphate + L-Glutamate (R03243, EC 2.6.1.9). Catalysed by histidinol-phosphate aminotransferase: hisC (U9J35_02365), hisC (U9J35_14190).
8) L-Histidinol phosphate <=> L-Histidinol. L-Histidinol phosphate + H2O <=> L-Histidinol + Orthophosphate (R03013, EC 3.1.3.15). Catalysed by histidinol-phosphatase (PHP family): hisJ (U9J35_17740).
9) L-Histidinol <=> L-Histidinal. L-Histidinol + NAD+ <=> L-Histidinal + NADH + H+ (R03012, EC 1.1.1.23). Catalysed by histidinol dehydrogenase: hisD (U9J35_19805).
10) L-Histidinal <=> L-Histidine. L-Histidinal + H2O + NAD+ <=> L-Histidine + NADH + H+ (R01163, EC 1.1.1.23). Catalysed by histidinol dehydrogenase: hisD.

## Lysine biosynthesis, acetyl-DAP pathway, aspartate => lysine (module M00525, complete in this genome)
1) L-Aspartate <=> 4-Phospho-L-aspartate. ATP + L-Aspartate <=> ADP + 4-Phospho-L-aspartate (R00480, EC 2.7.2.4). Catalysed by aspartate kinase: dapG (U9J35_10150), U9J35_16420, U9J35_19450, U9J35_19515.
2) 4-Phospho-L-aspartate <=> L-Aspartate 4-semialdehyde. L-Aspartate 4-semialdehyde + Orthophosphate + NADP+ <=> 4-Phospho-L-aspartate + NADPH + H+ (R02291, EC 1.2.1.11). Catalysed by aspartate-semialdehyde dehydrogenase: asd (U9J35_10145).
3) L-Aspartate 4-semialdehyde <=> (2S,4S)-4-Hydroxy-2,3,4,5-tetrahydrodipicolinate. L-Aspartate 4-semialdehyde + Pyruvate <=> (2S,4S)-4-Hydroxy-2,3,4,5-tetrahydrodipicolinate + H2O (R10147, EC 4.3.3.7). Catalysed by 4-hydroxy-tetrahydrodipicolinate synthase: dapA (U9J35_10155).
4) (2S,4S)-4-Hydroxy-2,3,4,5-tetrahydrodipicolinate <=> 2,3,4,5-Tetrahydrodipicolinate. 2,3,4,5-Tetrahydrodipicolinate + NAD+ + H2O <=> (2S,4S)-4-Hydroxy-2,3,4,5-tetrahydrodipicolinate + NADH + H+ (R04198, EC 1.17.1.8). Catalysed by 4-hydroxy-tetrahydrodipicolinate reductase: dapB (U9J35_14115). Alternatively: 2,3,4,5-Tetrahydrodipicolinate + NADP+ + H2O <=> (2S,4S)-4-Hydroxy-2,3,4,5-tetrahydrodipicolinate + NADPH + H+ (R04199, EC 1.17.1.8). Catalysed by 4-hydroxy-tetrahydrodipicolinate reductase: dapB.
5) 2,3,4,5-Tetrahydrodipicolinate <=> N-Acetyl-L-2-amino-6-oxopimelate. 2,3,4,5-Tetrahydrodipicolinate + Acetyl-CoA + H2O <=> N-Acetyl-L-2-amino-6-oxopimelate + CoA (R04364, EC 2.3.1.89). Catalysed by tetrahydrodipicolinate N-acetyltransferase: dapD (U9J35_08930).
6) N-Acetyl-L-2-amino-6-oxopimelate <=> N6-Acetyl-LL-2,6-diaminoheptanedioate. N6-Acetyl-LL-2,6-diaminoheptanedioate + 2-Oxoglutarate <=> N-Acetyl-L-2-amino-6-oxopimelate + L-Glutamate (R04467, EC 2.6.1.-). Catalysed by aminotransferase: U9J35_08815.
7) N6-Acetyl-LL-2,6-diaminoheptanedioate <=> LL-2,6-Diaminoheptanedioate. N6-Acetyl-LL-2,6-diaminoheptanedioate + H2O <=> Acetate + LL-2,6-Diaminoheptanedioate (R02733, EC 3.5.1.47). Catalysed by N-acetyldiaminopimelate deacetylase: U9J35_08935.
8) LL-2,6-Diaminoheptanedioate <=> meso-2,6-Diaminoheptanedioate (R02735, EC 5.1.1.7). Catalysed by diaminopimelate epimerase: dapF (U9J35_13345).
9) meso-2,6-Diaminoheptanedioate <=> L-Lysine. meso-2,6-Diaminoheptanedioate <=> L-Lysine + CO2 (R00451, EC 4.1.1.20). Catalysed by diaminopimelate decarboxylase: lysA (U9J35_05620), lysA (U9J35_14525).

## Methionine biosynthesis, aspartate => homoserine => methionine (module M00017, complete in this genome)
1) L-Aspartate <=> 4-Phospho-L-aspartate. Reaction R00480 (dapG, U9J35_16420, U9J35_19450, U9J35_19515), as in step 1 of module M00525.
2) 4-Phospho-L-aspartate <=> L-Aspartate 4-semialdehyde. Reaction R02291 (asd), as in step 2 of module M00525.
3) L-Aspartate 4-semialdehyde <=> L-Homoserine. L-Homoserine + NAD+ <=> L-Aspartate 4-semialdehyde + NADH + H+ (R01773, EC 1.1.1.3). Catalysed by homoserine dehydrogenase: U9J35_02435, U9J35_19520. Alternatively: L-Homoserine + NADP+ <=> L-Aspartate 4-semialdehyde + NADPH + H+ (R01775, EC 1.1.1.3). Catalysed by homoserine dehydrogenase: U9J35_02435, U9J35_19520.
4) L-Homoserine <=> O-Succinyl-L-homoserine. Succinyl-CoA + L-Homoserine <=> CoA + O-Succinyl-L-homoserine (R01777, EC 2.3.1.46). Catalysed by homoserine O-acetyltransferase/O-succinyltransferase: U9J35_19955.
5) O-Succinyl-L-homoserine <=> L-Cystathionine. O-Succinyl-L-homoserine + L-Cysteine <=> L-Cystathionine + Succinate (R03260, EC 2.5.1.48). Catalysed by cystathionine gamma-synthase: U9J35_10735.
6) From the product of step 3: L-Homoserine <=> O-Phospho-L-homoserine. ATP + L-Homoserine <=> ADP + O-Phospho-L-homoserine (R01771, EC 2.7.1.39). Catalysed by homoserine kinase: thrB (U9J35_02445).
7) O-Phospho-L-homoserine <=> L-Cystathionine. Reaction R13363. No gene is listed for this step.
8) L-Cystathionine <=> L-Homocysteine. L-Cystathionine + H2O <=> L-Homocysteine + Ammonia + Pyruvate (R01286, EC 4.4.1.13). Catalysed by cysteine-S-conjugate beta-lyase: metC (U9J35_10740); cysteine-S-conjugate beta-lyase: U9J35_18735, U9J35_22130.
9) L-Homocysteine <=> L-Methionine. 5-Methyltetrahydrofolate + L-Homocysteine <=> Tetrahydrofolate + L-Methionine (R00946, EC 2.1.1.13). Catalysed by 5-methyltetrahydrofolate--homocysteine methyltransferase: metH (U9J35_10750); methionine synthase / methylenetetrahydrofolate reductase (NADH): U9J35_10745. Alternatively: 5-Methyltetrahydropteroyltri-L-glutamate + L-Homocysteine <=> Tetrahydropteroyltri-L-glutamate + L-Methionine (R04405, EC 2.1.1.14). Catalysed by 5-methyltetrahydropteroyltriglutamate--homocysteine methyltransferase: metE (U9J35_18130).

## Riboflavin biosynthesis, plants and bacteria, GTP => riboflavin/FMN/FAD (module M00125, complete in this genome)
1) GTP <=> 2,5-Diamino-6-(5-phospho-D-ribosylamino)pyrimidin-4(3H)-one. GTP + 4 H2O <=> Formate + 2,5-Diamino-6-(5-phospho-D-ribosylamino)pyrimidin-4(3H)-one + 2 Orthophosphate (R00425, EC 3.5.4.25). Catalysed by 3,4-dihydroxy 2-butanone 4-phosphate synthase / GTP cyclohydrolase II: U9J35_13370.
2) 2,5-Diamino-6-(5-phospho-D-ribosylamino)pyrimidin-4(3H)-one <=> 5-Amino-6-(5'-phosphoribosylamino)uracil. 2,5-Diamino-6-(5-phospho-D-ribosylamino)pyrimidin-4(3H)-one + H2O <=> 5-Amino-6-(5'-phosphoribosylamino)uracil + Ammonia (R03459, EC 3.5.4.26). Catalysed by diaminohydroxyphosphoribosylaminopyrimidine deaminase / 5-amino-6-(5-phosphoribosylamino)uracil reductase: ribD (U9J35_13380).
3) 5-Amino-6-(5'-phosphoribosylamino)uracil <=> 5-Amino-6-(5'-phospho-D-ribitylamino)uracil. 5-Amino-6-(5'-phospho-D-ribitylamino)uracil + NADP+ <=> 5-Amino-6-(5'-phosphoribosylamino)uracil + NADPH + H+ (R03458, EC 1.1.1.193). Catalysed by diaminohydroxyphosphoribosylaminopyrimidine deaminase / 5-amino-6-(5-phosphoribosylamino)uracil reductase: ribD.
4) 5-Amino-6-(5'-phospho-D-ribitylamino)uracil <=> 5-Amino-6-(1-D-ribitylamino)uracil. 5-Amino-6-(5'-phospho-D-ribitylamino)uracil + H2O <=> 5-Amino-6-(1-D-ribitylamino)uracil + Orthophosphate (R07280, EC 3.1.3.104). Catalysed by 5-amino-6-(5-phospho-D-ribitylamino)uracil phosphatase: U9J35_08085.
5) New starting compound: D-Ribulose 5-phosphate <=> L-3,4-Dihydroxybutan-2-one 4-phosphate. D-Ribulose 5-phosphate <=> L-3,4-Dihydroxybutan-2-one 4-phosphate + Formate (R07281, EC 4.1.99.12). Catalysed by 3,4-dihydroxy 2-butanone 4-phosphate synthase / GTP cyclohydrolase II: U9J35_13370.
6) 5-Amino-6-(1-D-ribitylamino)uracil + L-3,4-Dihydroxybutan-2-one 4-phosphate <=> 6,7-Dimethyl-8-(D-ribityl)lumazine. 5-Amino-6-(1-D-ribitylamino)uracil + L-3,4-Dihydroxybutan-2-one 4-phosphate <=> 6,7-Dimethyl-8-(D-ribityl)lumazine + 2 H2O + Orthophosphate (R04457, EC 2.5.1.78). Catalysed by 6,7-dimethyl-8-ribityllumazine synthase: ribE (U9J35_13365).
7) 6,7-Dimethyl-8-(D-ribityl)lumazine <=> Riboflavin. 2 6,7-Dimethyl-8-(D-ribityl)lumazine <=> Riboflavin + 5-Amino-6-(1-D-ribitylamino)uracil (R00066, EC 2.5.1.9). Catalysed by riboflavin synthase: ribE (U9J35_13375).
8) Riboflavin <=> FMN. ATP + Riboflavin <=> ADP + FMN (R00549, EC 2.7.1.26). Catalysed by riboflavin kinase / FMN adenylyltransferase: ribF (U9J35_10105).
9) FMN <=> FAD. ATP + FMN <=> Diphosphate + FAD (R00161, EC 2.7.7.2). Catalysed by riboflavin kinase / FMN adenylyltransferase: ribF.

## Gluconeogenesis, oxaloacetate => fructose-6P (module M00003, complete in this genome)
1) Oxaloacetate <=> Phosphoenolpyruvate. ATP + Oxaloacetate <=> ADP + Phosphoenolpyruvate + CO2 (R00341, EC 4.1.1.49). Catalysed by phosphoenolpyruvate carboxykinase (ATP): pckA (U9J35_18105).
2) Phosphoenolpyruvate <=> 2-Phospho-D-glycerate. Reaction R00658 (eno), as in step 9 of module M00001.
3) 2-Phospho-D-glycerate <=> 3-Phospho-D-glycerate. Reaction R01518 (U9J35_04815, U9J35_07090, U9J35_14735, gpmI), as in step 8 of module M00001.
4) 3-Phospho-D-glycerate <=> 3-Phospho-D-glyceroyl phosphate. Reaction R01512 (U9J35_19665), as in step 7 of module M00001.
5) 3-Phospho-D-glyceroyl phosphate <=> D-Glyceraldehyde 3-phosphate. Reaction R01061 (gap, U9J35_16630), as in step 6 of module M00001. Alternatively: Reaction R01063 (U9J35_16630), as in step 6 of module M00001.
6) D-Glyceraldehyde 3-phosphate <=> Glycerone phosphate. Reaction R01015 (tpiA), as in step 5 of module M00001.
7) Glycerone phosphate + D-Glyceraldehyde 3-phosphate <=> D-Fructose 1,6-bisphosphate. Reaction R01068 (fdaB), as in step 4 of module M00001.
8) D-Fructose 1,6-bisphosphate <=> D-Fructose 6-phosphate. D-Fructose 1,6-bisphosphate + H2O <=> D-Fructose 6-phosphate + Orthophosphate (R00762, EC 3.1.3.11). Catalysed by fructose-1,6-bisphosphatase II: glpX (U9J35_21750).

## Menaquinone biosynthesis, chorismate (+ polyprenyl-PP) => menaquinol (module M00116, complete in this genome)
1) Chorismate <=> Isochorismate (R01717, EC 5.4.4.2). Catalysed by menaquinone-specific isochorismate synthase: U9J35_18285.
2) Isochorismate <=> 2-Succinyl-5-enolpyruvyl-6-hydroxy-3-cyclohexene-1-carboxylate. Isochorismate + 2-Oxoglutarate <=> 2-Succinyl-5-enolpyruvyl-6-hydroxy-3-cyclohexene-1-carboxylate + CO2 (R08165, EC 2.2.1.9). Catalysed by 2-succinyl-5-enolpyruvyl-6-hydroxy-3-cyclohexene-1-carboxylate synthase: menD (U9J35_18280).
3) 2-Succinyl-5-enolpyruvyl-6-hydroxy-3-cyclohexene-1-carboxylate <=> (1R,6R)-6-Hydroxy-2-succinylcyclohexa-2,4-diene-1-carboxylate. 2-Succinyl-5-enolpyruvyl-6-hydroxy-3-cyclohexene-1-carboxylate <=> (1R,6R)-6-Hydroxy-2-succinylcyclohexa-2,4-diene-1-carboxylate + Pyruvate (R08166, EC 4.2.99.20). Catalysed by 2-succinyl-6-hydroxy-2,4-cyclohexadiene-1-carboxylate synthase: menH (U9J35_18275).
4) (1R,6R)-6-Hydroxy-2-succinylcyclohexa-2,4-diene-1-carboxylate <=> 2-Succinylbenzoate. 2-Succinylbenzoate + H2O <=> (1R,6R)-6-Hydroxy-2-succinylcyclohexa-2,4-diene-1-carboxylate (R04031, EC 4.2.1.113). Catalysed by o-succinylbenzoate synthase: menC (U9J35_12220), menC (U9J35_18260).
5) 2-Succinylbenzoate <=> 2-Succinylbenzoyl-CoA. ATP + 2-Succinylbenzoate + CoA <=> AMP + Diphosphate + 2-Succinylbenzoyl-CoA (R04030, EC 6.2.1.26). Catalysed by o-succinylbenzoate---CoA ligase: U9J35_18265.
6) 2-Succinylbenzoyl-CoA <=> 1,4-Dihydroxy-2-naphthoyl-CoA. 2-Succinylbenzoyl-CoA <=> 1,4-Dihydroxy-2-naphthoyl-CoA + H2O (R07263, EC 4.1.3.36). Catalysed by naphthoate synthase: menB (U9J35_18270).
7) 1,4-Dihydroxy-2-naphthoyl-CoA <=> 1,4-Dihydroxy-2-naphthoate. 1,4-Dihydroxy-2-naphthoyl-CoA + H2O <=> 1,4-Dihydroxy-2-naphthoate + CoA (R07262, EC 3.1.2.28). Catalysed by 1,4-dihydroxy-2-naphthoyl-CoA hydrolase: U9J35_18825.
8) 1,4-Dihydroxy-2-naphthoate + all-trans-Polyprenyl diphosphate <=> Demethylmenaquinol. all-trans-Polyprenyl diphosphate + 1,4-Dihydroxy-2-naphthoate <=> Demethylmenaquinol + Diphosphate + CO2 (R10757, EC 2.5.1.74). Catalysed by 1,4-dihydroxy-2-naphthoate polyprenyltransferase: U9J35_18290.
9) Demethylmenaquinol <=> Menaquinol. Demethylmenaquinol + S-Adenosyl-L-methionine <=> Menaquinol + S-Adenosyl-L-homocysteine (R09736, EC 2.1.1.163). Catalysed by demethylmenaquinone methyltransferase / 2-methoxy-6-polyprenyl-1,4-benzoquinol methylase: U9J35_14225.

## C5 isoprenoid biosynthesis, non-mevalonate pathway (module M00096, complete in this genome)
1) D-Glyceraldehyde 3-phosphate + Pyruvate <=> 1-Deoxy-D-xylulose 5-phosphate. Pyruvate + D-Glyceraldehyde 3-phosphate <=> 1-Deoxy-D-xylulose 5-phosphate + CO2 (R05636, EC 2.2.1.7). Catalysed by 1-deoxy-D-xylulose-5-phosphate synthase: dxs (U9J35_14940).
2) 1-Deoxy-D-xylulose 5-phosphate <=> 2-C-Methyl-D-erythritol 4-phosphate. 2-C-Methyl-D-erythritol 4-phosphate + NADP+ <=> 1-Deoxy-D-xylulose 5-phosphate + NADPH + H+ (R05688, EC 1.1.1.267). Catalysed by 1-deoxy-D-xylulose-5-phosphate reductoisomerase: dxr (U9J35_10045).
3) 2-C-Methyl-D-erythritol 4-phosphate <=> 4-(Cytidine 5'-diphospho)-2-C-methyl-D-erythritol. 2-C-Methyl-D-erythritol 4-phosphate + CTP <=> 4-(Cytidine 5'-diphospho)-2-C-methyl-D-erythritol + Diphosphate (R05633, EC 2.7.7.60). Catalysed by 2-C-methyl-D-erythritol 4-phosphate cytidylyltransferase: ispD (U9J35_00610).
4) 4-(Cytidine 5'-diphospho)-2-C-methyl-D-erythritol <=> 2-Phospho-4-(cytidine 5'-diphospho)-2-C-methyl-D-erythritol. 4-(Cytidine 5'-diphospho)-2-C-methyl-D-erythritol + ATP <=> 2-Phospho-4-(cytidine 5'-diphospho)-2-C-methyl-D-erythritol + ADP (R05634, EC 2.7.1.148). Catalysed by 4-diphosphocytidyl-2-C-methyl-D-erythritol kinase: ispE (U9J35_00305).
5) 2-Phospho-4-(cytidine 5'-diphospho)-2-C-methyl-D-erythritol <=> 2-C-Methyl-D-erythritol 2,4-cyclodiphosphate. 2-Phospho-4-(cytidine 5'-diphospho)-2-C-methyl-D-erythritol <=> 2-C-Methyl-D-erythritol 2,4-cyclodiphosphate + CMP (R05637, EC 4.6.1.12). Catalysed by 2-C-methyl-D-erythritol 2,4-cyclodiphosphate synthase: ispF (U9J35_00615).
6) 2-C-Methyl-D-erythritol 2,4-cyclodiphosphate <=> 1-Hydroxy-2-methyl-2-butenyl 4-diphosphate. 2-C-Methyl-D-erythritol 2,4-cyclodiphosphate + 2 Reduced ferredoxin <=> 1-Hydroxy-2-methyl-2-butenyl 4-diphosphate + H2O + 2 Oxidized ferredoxin (R08689, EC 1.17.7.1). Catalysed by (E)-4-hydroxy-3-methylbut-2-enyl-diphosphate synthase: ispG (U9J35_15350). Alternatively: 1-Hydroxy-2-methyl-2-butenyl 4-diphosphate + H2O + Oxidized flavodoxin <=> 2-C-Methyl-D-erythritol 2,4-cyclodiphosphate + Reduced flavodoxin (R10859, EC 1.17.7.3). Catalysed by (E)-4-hydroxy-3-methylbut-2-enyl-diphosphate synthase: ispG.
7) 1-Hydroxy-2-methyl-2-butenyl 4-diphosphate <=> Isopentenyl diphosphate. 1-Hydroxy-2-methyl-2-butenyl 4-diphosphate + 2 Reduced ferredoxin + 2 H+ <=> Isopentenyl diphosphate + 2 Oxidized ferredoxin + H2O (R05884, EC 1.17.7.4). Catalysed by 4-hydroxy-3-methylbut-2-en-1-yl diphosphate reductase: U9J35_15410.
8) Isopentenyl diphosphate <=> Dimethylallyl diphosphate (R01123, EC 5.3.3.2). Catalysed by isopentenyl-diphosphate Delta-isomerase: fni (U9J35_14295).

## Heme biosynthesis, bacteria, glutamyl-tRNA => coproporphyrin III => heme (module M00926, complete in this genome)
1) L-Glutamyl-tRNA(Glu) <=> (S)-4-Amino-5-oxopentanoate. L-Glutamyl-tRNA(Glu) + NADPH + H+ <=> (S)-4-Amino-5-oxopentanoate + tRNA(Glu) + NADP+ (R04109, EC 1.2.1.70). Catalysed by glutamyl-tRNA reductase: hemA (U9J35_16295).
2) (S)-4-Amino-5-oxopentanoate <=> 5-Aminolevulinate. 5-Aminolevulinate <=> (S)-4-Amino-5-oxopentanoate (R02272, EC 5.4.3.8). Catalysed by glutamate-1-semialdehyde 2,1-aminomutase: U9J35_06775, hemL (U9J35_16270).
3) 5-Aminolevulinate <=> Porphobilinogen. 2 5-Aminolevulinate <=> Porphobilinogen + 2 H2O (R00036, EC 4.2.1.24). Catalysed by porphobilinogen synthase: hemB (U9J35_16275).
4) Porphobilinogen <=> Hydroxymethylbilane. 4 Porphobilinogen + H2O <=> Hydroxymethylbilane + 4 Ammonia (R00084, EC 2.5.1.61). Catalysed by hydroxymethylbilane synthase: hemC (U9J35_16285).
5) Hydroxymethylbilane <=> Uroporphyrinogen III. Hydroxymethylbilane <=> Uroporphyrinogen III + H2O (R03165, EC 4.2.1.75). Catalysed by uroporphyrinogen-III synthase: U9J35_16280.
6) Uroporphyrinogen III <=> Coproporphyrinogen III. Uroporphyrinogen III <=> Coproporphyrinogen III + 4 CO2 (R03197, EC 4.1.1.37). Catalysed by uroporphyrinogen decarboxylase: hemE (U9J35_07725).
7) Coproporphyrinogen III <=> Coproporphyrin III. Coproporphyrinogen III + 3 Oxygen <=> Coproporphyrin III + 3 Hydrogen peroxide (R04178, EC 1.3.3.15). Catalysed by protoporphyrinogen/coproporphyrinogen III oxidase: hemY (U9J35_07735), U9J35_11340.
8) Coproporphyrin III <=> Fe-coproporphyrin III. Fe-coproporphyrin III + 2 H+ <=> Coproporphyrin III + Fe2+ (R11329, EC 4.99.1.9). Catalysed by protoporphyrin/coproporphyrin ferrochelatase: hemH (U9J35_07730).
9) Fe-coproporphyrin III <=> Heme. Fe-coproporphyrin III + 2 Hydrogen peroxide <=> Heme + 2 CO2 + 4 H2O (R11522, EC 1.3.98.5). Catalysed by hydrogen peroxide-dependent heme synthase: hemQ (U9J35_21945).

## Deoxyribonucleotide biosynthesis, ADP/GDP/CDP/UDP => dATP/dGTP/dCTP/dUTP (module M00053, complete in this genome)
1) ADP <=> dADP. dADP + Thioredoxin disulfide + H2O <=> Thioredoxin + ADP (R02017, EC 1.17.4.1). Catalysed by ribonucleoside-diphosphate reductase alpha chain: U9J35_08480, U9J35_15060; ribonucleoside-diphosphate reductase beta chain: U9J35_08485.
2) dADP <=> dATP. ATP + dADP <=> ADP + dATP (R01137, EC 2.7.4.6). Catalysed by nucleoside-diphosphate kinase: ndk (U9J35_14215).
3) New starting compound: GDP <=> dGDP. dGDP + Thioredoxin disulfide + H2O <=> GDP + Thioredoxin (R02019, EC 1.17.4.1). Catalysed by ribonucleoside-diphosphate reductase alpha chain: U9J35_08480, U9J35_15060; ribonucleoside-diphosphate reductase beta chain: U9J35_08485.
4) dGDP <=> dGTP. ATP + dGDP <=> ADP + dGTP (R01857, EC 2.7.4.6). Catalysed by nucleoside-diphosphate kinase: ndk.
5) New starting compound: CDP <=> dCDP. dCDP + Thioredoxin disulfide + H2O <=> Thioredoxin + CDP (R02024, EC 1.17.4.1). Catalysed by ribonucleoside-diphosphate reductase alpha chain: U9J35_08480, U9J35_15060; ribonucleoside-diphosphate reductase beta chain: U9J35_08485.
6) dCDP <=> dCTP. ATP + dCDP <=> ADP + dCTP (R02326, EC 2.7.4.6). Catalysed by nucleoside-diphosphate kinase: ndk.
7) New starting compound: UDP <=> dUDP. dUDP + Thioredoxin disulfide + H2O <=> Thioredoxin + UDP (R02018, EC 1.17.4.1). Catalysed by ribonucleoside-diphosphate reductase alpha chain: U9J35_08480, U9J35_15060; ribonucleoside-diphosphate reductase beta chain: U9J35_08485.
8) dUDP <=> dUTP. ATP + dUDP <=> ADP + dUTP (R02331, EC 2.7.4.6). Catalysed by nucleoside-diphosphate kinase: ndk.

## Siroheme biosynthesis, glutamyl-tRNA => siroheme (module M00846, complete in this genome)
1) L-Glutamyl-tRNA(Glu) <=> (S)-4-Amino-5-oxopentanoate. Reaction R04109 (hemA), as in step 1 of module M00926.
2) (S)-4-Amino-5-oxopentanoate <=> 5-Aminolevulinate. Reaction R02272 (U9J35_06775, hemL), as in step 2 of module M00926.
3) 5-Aminolevulinate <=> Porphobilinogen. Reaction R00036 (hemB), as in step 3 of module M00926.
4) Porphobilinogen <=> Hydroxymethylbilane. Reaction R00084 (hemC), as in step 4 of module M00926.
5) Hydroxymethylbilane <=> Uroporphyrinogen III. Reaction R03165 (U9J35_16280), as in step 5 of module M00926.
6) Uroporphyrinogen III <=> Precorrin 2. 2 S-Adenosyl-L-methionine + Uroporphyrinogen III <=> 2 S-Adenosyl-L-homocysteine + Precorrin 2 (R03194, EC 2.1.1.107). Catalysed by uroporphyrin-III C-methyltransferase: cobA (U9J35_12280).
7) Precorrin 2 <=> Sirohydrochlorin. Precorrin 2 + NAD+ <=> Sirohydrochlorin + NADH + H+ (R03947, EC 1.3.1.76). Catalysed by precorrin-2 dehydrogenase: U9J35_12270.
8) Sirohydrochlorin <=> Siroheme. Siroheme + 2 H+ <=> Fe2+ + Sirohydrochlorin (R02864, EC 4.99.1.4). Catalysed by sirohydrochlorin ferrochelatase: U9J35_12275.

## PreQ1 biosynthesis, GTP => 7-Aminomethyl-7-deazaguanine (module M00988, complete in this genome)
1) GTP <=> Formamidopyrimidine nucleoside triphosphate. Reaction R00428 (folE), as in step 1 of module M00126.
2) Formamidopyrimidine nucleoside triphosphate <=> 2,5-Diaminopyrimidine nucleoside triphosphate. Reaction R05046 (folE), as in step 2 of module M00126.
3) 2,5-Diaminopyrimidine nucleoside triphosphate <=> 2,5-Diamino-6-(5'-triphosphoryl-3',4'-trihydroxy-2'-oxopentyl)-amino-4-oxopyrimidine. Reaction R05048 (folE), as in step 3 of module M00126.
4) 2,5-Diamino-6-(5'-triphosphoryl-3',4'-trihydroxy-2'-oxopentyl)-amino-4-oxopyrimidine <=> 7,8-Dihydroneopterin 3'-triphosphate. Reaction R04639 (folE), as in step 4 of module M00126.
5) 7,8-Dihydroneopterin 3'-triphosphate <=> 6-Carboxy-5,6,7,8-tetrahydropterin. 7,8-Dihydroneopterin 3'-triphosphate + H2O <=> 6-Carboxy-5,6,7,8-tetrahydropterin + Acetaldehyde + Triphosphate (R09959, EC 4.1.2.50). Catalysed by 6-pyruvoyltetrahydropterin/6-carboxytetrahydropterin synthase: U9J35_08835.
6) 6-Carboxy-5,6,7,8-tetrahydropterin <=> 7-Carboxy-7-carbaguanine. 6-Carboxy-5,6,7,8-tetrahydropterin <=> 7-Carboxy-7-carbaguanine + Ammonia (R10002, EC 4.3.99.3). Catalysed by 7-carboxy-7-deazaguanine synthase: queE (U9J35_08840).
7) 7-Carboxy-7-carbaguanine <=> 7-Cyano-7-carbaguanine. 2 ATP + Ammonia + 7-Carboxy-7-carbaguanine <=> 2 AMP + 2 Diphosphate + 7-Cyano-7-carbaguanine (R09978, EC 6.3.4.20). Catalysed by 7-cyano-7-deazaguanine synthase: queC (U9J35_08830).
8) 7-Cyano-7-carbaguanine <=> 7-Aminomethyl-7-carbaguanine. 7-Aminomethyl-7-carbaguanine + 2 NADP+ <=> 7-Cyano-7-carbaguanine + 2 NADPH + 2 H+ (R07605, EC 1.7.1.13). Catalysed by 7-cyano-7-deazaguanine reductase: queF (U9J35_02770).

## Shikimate pathway, phosphoenolpyruvate + erythrose-4P => chorismate (module M00022, complete in this genome)
1) Phosphoenolpyruvate + D-Erythrose 4-phosphate <=> 2-Dehydro-3-deoxy-D-arabino-heptonate 7-phosphate. Phosphoenolpyruvate + D-Erythrose 4-phosphate + H2O <=> 2-Dehydro-3-deoxy-D-arabino-heptonate 7-phosphate + Orthophosphate (R01826, EC 2.5.1.54). Catalysed by 3-deoxy-7-phosphoheptulonate synthase / chorismate mutase: U9J35_17825.
2) 2-Dehydro-3-deoxy-D-arabino-heptonate 7-phosphate <=> 3-Dehydroquinate. 2-Dehydro-3-deoxy-D-arabino-heptonate 7-phosphate <=> 3-Dehydroquinate + Orthophosphate (R03083, EC 4.2.3.4). Catalysed by 3-dehydroquinate synthase: aroB (U9J35_14200).
3) 3-Dehydroquinate <=> 3-Dehydroshikimate. 3-Dehydroquinate <=> 3-Dehydroshikimate + H2O (R03084, EC 4.2.1.10). Catalysed by 3-dehydroquinate dehydratase II: aroQ (U9J35_15040).
